Benzoate degradation in Enterococcus faecalis TX0630
Subsystem of AGORA2 Enterococcus faecalis TX0630, a genome-scale metabolic model of Enterococcus faecalis TX0630, version 2.01. It holds 3 reactions and 3 genes.

1. 4-oxalocrotonate tautomerase, EC 5.3.2.6
   2-Hydroxymuconate ⇌ 4-Oxalocrotonate  (cytosol)
   Genes: WP_002380845.1 or HMPREF9511_RS18320

2. 4-Oxalocrotonate decarboxylase
   Water + proton + 4-Oxalocrotonate ⇌ 4-Hydroxy-2-oxopentanoate + Carbon dioxide  (cytosol)
   Genes: WP_002380142.1

3. 4-hydroxy-3-polyprenylbenzoate carboxy-lyase
   2-Polyprenylphenol + Carbon dioxide ⇌ 4-Hydroxy-3-polyprenylbenzoate + proton  (cytosol)
   Genes: WP_002380142.1